NAD metabolism in Bacillus cereus BAG6O 1
Subsystem of AGORA2 Bacillus cereus BAG6O 1, a genome-scale metabolic model of Bacillus cereus BAG6O 1, version 2.01. It holds 18 reactions and 30 genes.

1. L-aspartate oxidase, EC 1.4.3.16
   L-aspartate + H2O + O2 → Hydrogen peroxide + Ammonium + Oxaloacetate  (cytosol)
   Genes: IEK_RS05465 or WP_001138523.1
   MetaNetX MNXR81763

2. L-aspartate oxidase, EC 1.4.3.16
   L-aspartate + Fumarate → H+ + Iminoaspartate + Succinate  (cytosol)

3. quinolinate synthase, EC 4.1.99.-
   Dihydroxyacetone phosphate + Iminoaspartate → 2 H2O + phosphate + quinolinate(2-)  (cytosol)
   Genes: 1053192.3.1091.peg
   MetaNetX MNXR84092

4. Nicotinate-Nucleotide Diphosphorylase (Carboxylating), EC 2.4.2.19
   2 H+ + 5-Phospho-alpha-D-ribose 1-diphosphate + quinolinate(2-) → CO2 + Nicotinate D-ribonucleotide + Diphosphate  (cytosol)
   Genes: 1053192.3.1090.peg
   Rhea 12736; KEGG R03348; MetaNetX MNXR101980

5. Nicotinate-Nucleotide Adenylyltransferase, EC 2.7.7.1, 2.7.7.18
   ATP + H+ + Nicotinate D-ribonucleotide → Deamino-NAD+ + Diphosphate  (cytosol)
   Genes: 1053192.3.1188_4.peg
   Rhea 22863; KEGG R03005; MetaNetX MNXR101978

6. NAD synthase (nh3), EC 6.3.1.5, 6.3.5.1
   ATP + Deamino-NAD+ + Ammonium → AMP + H+ + NAD+ + Diphosphate  (cytosol)
   Genes: 1053192.3.3522.peg
   Rhea 21191; KEGG R00189; MetaNetX MNXR101897

7. Nicotinate-nucleotide dimethylbenzimidazole phosphoribosyltransferase, EC 2.4.2.21
   5,6-Dimethylbenzimidazole + Nicotinate D-ribonucleotide → N1-(5-Phospho-alpha-D-ribosyl)-5,6-dimethylbenzimidazole + H+ + Nicotinate  (cytosol)
   MetaNetX MNXR3837

8. NAPRTase, EC 2.4.2.11
   H+ + Nicotinate + 5-Phospho-alpha-D-ribose 1-diphosphate → Nicotinate D-ribonucleotide + Diphosphate  (cytosol)
   Genes: WP_000658377.1 or IEK_RS23775 or WP_001110354.1 or IEK_RS04250
   MetaNetX MNXR101910

9. Nicotinate D-Ribonucleotide Phosphohydrolase, EC 3.1.3.-, 3.1.3.5
   H2O + Nicotinate D-ribonucleotide → Nicotinate D-ribonucleoside + phosphate  (cytosol)
   Genes: IEK_RS11980 or IEK_RS07190
   Rhea 30938; KEGG R03346; MetaNetX MNXR102027

10. nucleotide phosphatase, EC 2.4.2.1
   H+ + Nicotinate + alpha-D-Ribose 1-phosphate ⇌ Nicotinate D-ribonucleoside + phosphate  (cytosol)
   Genes: (IEK_RS07260 or IEK_RS03025 or IEK_RS19695) or (WP_000110704.1 or WP_001078444.1)
   MetaNetX MNXR3856

11. Nicotinamide-D-Ribonucleotide Amidohydrolase, EC 3.5.1.42
   H2O + NMN ⇌ Ammonium + Nicotinate D-ribonucleotide  (cytosol)
   Genes: IEK_RS12275 or IEK_RS11295 or IEK_RS13725 or WP_000768725.1 or WP_000846445.1 or WP_000346270.1
   MetaNetX MNXR83456

12. L-aspartate oxidase, EC 1.4.3.16
   L-aspartate + O2 → Hydrogen peroxide + H+ + Iminoaspartate  (cytosol)
   Genes: 1053192.3.1089.peg
   MetaNetX MNXR81767

13. NAD Kinase, EC 2.7.1.23
   ATP + NAD+ → ADP + H+ + NADP+  (cytosol)
   Genes: WP_000673191.1 or IEK_RS21030
   Rhea 18632; KEGG R00104; MetaNetX MNXR101882

14. NAD kinase (dTTP), EC 2.7.1.23
   dTTP + NAD+ → dTDP + H+ + NADP+  (cytosol)
   Genes: IEK_RS21030 or WP_000673191.1
   MetaNetX MNXR94325

15. nicotinamide-nucleotide adenylyltransferase, EC 2.7.7.1, 2.7.7.18
   ATP + H+ + NMN → NAD+ + Diphosphate  (cytosol)
   Genes: IEK_RS06270 or IEK_RS05950
   Rhea 21363; KEGG R00137; MetaNetX MNXR95841

16. NMN phosphatase, EC 3.1.3.2
   ADP + H+ + NMN → ATP + N-Ribosylnicotinamide  (cytosol)
   Genes: IEK_RS08690
   MetaNetX MNXR4644

17. Purine-Nucleoside Phosphorylase, EC 2.4.2.-, 2.4.2.1
   phosphate + N-Ribosylnicotinamide ⇌ H+ + Nicotinamide + alpha-D-Ribose 1-phosphate  (cytosol)
   Genes: (IEK_RS07260 or IEK_RS03025 or IEK_RS19695) or IEK_RS07260 or (WP_001078444.1 or WP_000110704.1)
   KEGG R02294; MetaNetX MNXR103048

18. nicotinamidase, EC 3.5.1.19
   H2O + Nicotinamide → Nicotinate + Ammonium  (cytosol)
   Genes: IEK_RS16275
   MetaNetX MNXR83458

Genes: IEK_RS05465, WP_001138523.1, 1053192.3.1089.peg, WP_000673191.1, IEK_RS21030, 1053192.3.3522.peg, WP_000658377.1, IEK_RS23775, WP_001110354.1, IEK_RS04250, IEK_RS06270, IEK_RS05950, IEK_RS08690, IEK_RS16275, 1053192.3.1188_4.peg, 1053192.3.1090.peg, IEK_RS07260, IEK_RS03025, IEK_RS19695, WP_000110704.1, WP_001078444.1, IEK_RS11980, IEK_RS07190, 1053192.3.1091.peg, IEK_RS12275, IEK_RS11295, IEK_RS13725, WP_000768725.1, WP_000846445.1, WP_000346270.1